# Metabolic pathways - Thermoplasma acidophilum (part 1 of 4)
KEGG pathway tac01100
Organism: Thermoplasma acidophilum (Prokaryotes > Archaea > Thermoplasmatota > Thermoplasma)
The steps and any description are KEGG's general ones. This genome's genes are matched to them by orthology.
Class: Pathway map

Citrate cycle (TCA cycle, Krebs cycle) (module M00009, complete in this genome)
Step 1: Acetyl-CoA + Oxaloacetate <=> Citrate. Citrate + CoA <=> Acetyl-CoA + H2O + Oxaloacetate (R00351, EC 2.3.3.1). Catalysed by citrate synthase: Ta0169, Ta0819.
Step 2: Citrate <=> Isocitrate. Citrate <=> cis-Aconitate + H2O (R01325, EC 4.2.1.3). Catalysed by aconitate hydratase A / 2-methylisocitrate dehydratase: Ta0112. Then: Isocitrate <=> cis-Aconitate + H2O (R01900, EC 4.2.1.3). Catalysed by aconitate hydratase A / 2-methylisocitrate dehydratase: Ta0112. Alternatively: Citrate <=> Isocitrate (R01324, EC 4.2.1.3). Catalysed by aconitate hydratase A / 2-methylisocitrate dehydratase: Ta0112.
Step 3: Isocitrate <=> 2-Oxoglutarate. Isocitrate + NADP+ <=> Oxalosuccinate + NADPH + H+ (R01899, EC 1.1.1.42). Catalysed by isocitrate dehydrogenase: Ta0117. Then: Oxalosuccinate <=> 2-Oxoglutarate + CO2 (R00268, EC 1.1.1.42). Catalysed by isocitrate dehydrogenase: Ta0117. Alternatively: Isocitrate + NADP+ <=> 2-Oxoglutarate + CO2 + NADPH + H+ (R00267, EC 1.1.1.42). Catalysed by isocitrate dehydrogenase: Ta0117.
Step 4: 2-Oxoglutarate + Enzyme N6-(lipoyl)lysine => [Dihydrolipoyllysine-residue succinyltransferase] S-succinyldihydrolipoyllysine. Reaction R00621 then R03316 or R01700. No gene is listed for this step.
Step 5: [Dihydrolipoyllysine-residue succinyltransferase] S-succinyldihydrolipoyllysine => Succinyl-CoA + Enzyme N6-(dihydrolipoyl)lysine. Reaction R02570. No gene is listed for this step.
Step 6: Enzyme N6-(dihydrolipoyl)lysine <=> Enzyme N6-(lipoyl)lysine. Enzyme N6-(dihydrolipoyl)lysine + NAD+ <=> Enzyme N6-(lipoyl)lysine + NADH + H+ (R07618, EC 1.8.1.4). Catalysed by dihydrolipoyl dehydrogenase: Ta0208, Ta1435.
  Alternative to steps 4-5: 2-Oxoglutarate <=> Succinyl-CoA. 2 Reduced ferredoxin + Succinyl-CoA + CO2 + 2 H+ <=> 2 Oxidized ferredoxin + 2-Oxoglutarate + CoA (R01197, EC 1.2.7.11, 1.2.7.3). Catalysed by 2-oxoglutarate/2-oxoacid ferredoxin oxidoreductase subunit alpha: Ta0259, Ta0773; 2-oxoglutarate/2-oxoacid ferredoxin oxidoreductase subunit beta: Ta0260, Ta0772.
Step 7: Succinyl-CoA <=> Succinate. ATP + Succinate + CoA <=> ADP + Orthophosphate + Succinyl-CoA (R00405, EC 6.2.1.5). Catalysed by succinyl-CoA synthetase alpha subunit: Ta1331; succinyl-CoA synthetase beta subunit: Ta1332.
Step 8: Succinate <=> Fumarate. Quinone + Succinate <=> Hydroquinone + Fumarate (R02164, EC 1.3.5.1). Catalysed by succinate dehydrogenase flavoprotein subunit: Ta1001; succinate dehydrogenase iron-sulfur subunit: Ta1002; succinate dehydrogenase cytochrome b subunit: Ta1003; succinate dehydrogenase membrane anchor subunit: Ta1004.
Step 9: Fumarate <=> (S)-Malate. (S)-Malate <=> Fumarate + H2O (R01082, EC 4.2.1.2). Catalysed by fumarate hydratase, class II: Ta0258.
Step 10: (S)-Malate <=> Oxaloacetate. (S)-Malate + NAD+ <=> Oxaloacetate + NADH + H+ (R00342, EC 1.1.1.37). Catalysed by malate dehydrogenase: Ta0952.

De novo purine biosynthesis, PRPP + glutamine => IMP (module M00048, complete in this genome)
Step 1: 5-Phospho-alpha-D-ribose 1-diphosphate + L-Glutamine <=> 5-Phosphoribosylamine. 5-Phosphoribosylamine + Diphosphate + L-Glutamate <=> L-Glutamine + 5-Phospho-alpha-D-ribose 1-diphosphate + H2O (R01072, EC 2.4.2.14). Catalysed by amidophosphoribosyltransferase: Ta1242.
Step 2: 5-Phosphoribosylamine <=> 5'-Phosphoribosylglycinamide. ATP + 5-Phosphoribosylamine + Glycine <=> ADP + Orthophosphate + 5'-Phosphoribosylglycinamide (R04144, EC 6.3.4.13). Catalysed by phosphoribosylamine---glycine ligase: Ta0594, Ta0595.
Step 3: 5'-Phosphoribosylglycinamide <=> 5'-Phosphoribosyl-N-formylglycinamide. 10-Formyltetrahydrofolate + 5'-Phosphoribosylglycinamide <=> Tetrahydrofolate + 5'-Phosphoribosyl-N-formylglycinamide (R04325, EC 2.1.2.2). Catalysed by phosphoribosylglycinamide formyltransferase 1: Ta0082.
Step 4: 5'-Phosphoribosyl-N-formylglycinamide <=> 2-(Formamido)-N1-(5'-phosphoribosyl)acetamidine. ATP + 5'-Phosphoribosyl-N-formylglycinamide + L-Glutamine + H2O <=> ADP + Orthophosphate + 2-(Formamido)-N1-(5'-phosphoribosyl)acetamidine + L-Glutamate (R04463, EC 6.3.5.3). Catalysed by phosphoribosylformylglycinamidine synthase subunit PurS: Ta1044; phosphoribosylformylglycinamidine synthase subunit PurQ / glutaminase: Ta1318; phosphoribosylformylglycinamidine synthase subunit PurL: Ta1066.
Step 5: 2-(Formamido)-N1-(5'-phosphoribosyl)acetamidine <=> Aminoimidazole ribotide. ATP + 2-(Formamido)-N1-(5'-phosphoribosyl)acetamidine <=> ADP + Orthophosphate + Aminoimidazole ribotide (R04208, EC 6.3.3.1). Catalysed by phosphoribosylformylglycinamidine cyclo-ligase: Ta0090.
Step 6: Aminoimidazole ribotide <=> 5-Carboxyamino-1-(5-phospho-D-ribosyl)imidazole. ATP + Aminoimidazole ribotide + HCO3- <=> ADP + Orthophosphate + 5-Carboxyamino-1-(5-phospho-D-ribosyl)imidazole (R07404, EC 6.3.4.18). Catalysed by 5-(carboxyamino)imidazole ribonucleotide synthase: Ta1107.
Step 7: 5-Carboxyamino-1-(5-phospho-D-ribosyl)imidazole <=> 1-(5-Phospho-D-ribosyl)-5-amino-4-imidazolecarboxylate (R07405, EC 5.4.99.18). Catalysed by 5-(carboxyamino)imidazole ribonucleotide mutase: Ta0303.
Step 8: 1-(5-Phospho-D-ribosyl)-5-amino-4-imidazolecarboxylate <=> 1-(5'-Phosphoribosyl)-5-amino-4-(N-succinocarboxamide)-imidazole. ATP + 1-(5-Phospho-D-ribosyl)-5-amino-4-imidazolecarboxylate + L-Aspartate <=> ADP + Orthophosphate + 1-(5'-Phosphoribosyl)-5-amino-4-(N-succinocarboxamide)-imidazole (R04591, EC 6.3.2.6). Catalysed by phosphoribosylaminoimidazole-succinocarboxamide synthase: Ta0309.
Step 9: 1-(5'-Phosphoribosyl)-5-amino-4-(N-succinocarboxamide)-imidazole <=> 1-(5'-Phosphoribosyl)-5-amino-4-imidazolecarboxamide. 1-(5'-Phosphoribosyl)-5-amino-4-(N-succinocarboxamide)-imidazole <=> Fumarate + 1-(5'-Phosphoribosyl)-5-amino-4-imidazolecarboxamide (R04559, EC 4.3.2.2). Catalysed by adenylosuccinate lyase: Ta0523.
Step 10: 1-(5'-Phosphoribosyl)-5-amino-4-imidazolecarboxamide <=> 1-(5'-Phosphoribosyl)-5-formamido-4-imidazolecarboxamide. 10-Formyltetrahydrofolate + 1-(5'-Phosphoribosyl)-5-amino-4-imidazolecarboxamide <=> Tetrahydrofolate + 1-(5'-Phosphoribosyl)-5-formamido-4-imidazolecarboxamide (R04560, EC 2.1.2.3). Catalysed by phosphoribosylaminoimidazolecarboxamide formyltransferase / IMP cyclohydrolase: Ta0060.
Step 11: 1-(5'-Phosphoribosyl)-5-formamido-4-imidazolecarboxamide <=> IMP. IMP + H2O <=> 1-(5'-Phosphoribosyl)-5-formamido-4-imidazolecarboxamide (R01127, EC 3.5.4.10). Catalysed by phosphoribosylaminoimidazolecarboxamide formyltransferase / IMP cyclohydrolase: Ta0060.

Gluconeogenesis, oxaloacetate => fructose-6P (module M00003, complete in this genome)
Step 1: Oxaloacetate <=> Phosphoenolpyruvate. GTP + Oxaloacetate <=> GDP + Phosphoenolpyruvate + CO2 (R00431, EC 4.1.1.32). Catalysed by phosphoenolpyruvate carboxykinase (GTP): Ta0123. Alternatively: ITP + Oxaloacetate <=> IDP + Phosphoenolpyruvate + CO2 (R00726, EC 4.1.1.32). Catalysed by phosphoenolpyruvate carboxykinase (GTP): Ta0123.
Step 2: Phosphoenolpyruvate <=> 2-Phospho-D-glycerate. 2-Phospho-D-glycerate <=> Phosphoenolpyruvate + H2O (R00658, EC 4.2.1.11). Catalysed by enolase 1/2/3: Ta0882.
Step 3: 2-Phospho-D-glycerate <=> 3-Phospho-D-glycerate (R01518, EC 5.4.2.11, 5.4.2.12). Catalysed by 2,3-bisphosphoglycerate-dependent phosphoglycerate mutase: Ta0823, Ta1347; 2,3-bisphosphoglycerate-independent phosphoglycerate mutase: Ta0413.
Step 4: 3-Phospho-D-glycerate <=> 3-Phospho-D-glyceroyl phosphate. ATP + 3-Phospho-D-glycerate <=> ADP + 3-Phospho-D-glyceroyl phosphate (R01512, EC 2.7.2.3). Catalysed by phosphoglycerate kinase: Ta1075.
Step 5: 3-Phospho-D-glyceroyl phosphate <=> D-Glyceraldehyde 3-phosphate. D-Glyceraldehyde 3-phosphate + Orthophosphate + NAD+ <=> 3-Phospho-D-glyceroyl phosphate + NADH + H+ (R01061, EC 1.2.1.59). Catalysed by glyceraldehyde-3-phosphate dehydrogenase (NAD(P)+) (phosphorylating): Ta1103. Alternatively: D-Glyceraldehyde 3-phosphate + Orthophosphate + NADP+ <=> 3-Phospho-D-glyceroyl phosphate + NADPH + H+ (R01063, EC 1.2.1.59). Catalysed by glyceraldehyde-3-phosphate dehydrogenase (NAD(P)+) (phosphorylating): Ta1103.
Step 6: D-Glyceraldehyde 3-phosphate <=> Glycerone phosphate (R01015, EC 5.3.1.1). Catalysed by triosephosphate isomerase (TIM): Ta0313.
Step 7: Glycerone phosphate + D-Glyceraldehyde 3-phosphate <=> D-Fructose 1,6-bisphosphate. D-Fructose 1,6-bisphosphate <=> Glycerone phosphate + D-Glyceraldehyde 3-phosphate (R01068, EC 4.1.2.13). Catalysed by fructose 1,6-bisphosphate aldolase/phosphatase: Ta1428.
Step 8: D-Fructose 1,6-bisphosphate <=> D-Fructose 6-phosphate. D-Fructose 1,6-bisphosphate + H2O <=> D-Fructose 6-phosphate + Orthophosphate (R00762, EC 3.1.3.11). Catalysed by fructose 1,6-bisphosphate aldolase/phosphatase: Ta1428.

C5 isoprenoid biosynthesis, mevalonate pathway, archaea (module M00849, complete in this genome)
Step 1: Acetyl-CoA <=> Acetoacetyl-CoA. 2 Acetyl-CoA <=> CoA + Acetoacetyl-CoA (R00238, EC 2.3.1.16, 2.3.1.9). Catalysed by acetyl-CoA C-acetyltransferase: Ta0030, Ta0351, Ta0582, Ta1456; acetyl-CoA acyltransferase: Ta0296.
Step 2: Acetoacetyl-CoA + Acetyl-CoA <=> (S)-3-Hydroxy-3-methylglutaryl-CoA. (S)-3-Hydroxy-3-methylglutaryl-CoA + CoA <=> Acetyl-CoA + H2O + Acetoacetyl-CoA (R01978, EC 2.3.3.10). Catalysed by hydroxymethylglutaryl-CoA synthase: Ta1455.
Step 3: (S)-3-Hydroxy-3-methylglutaryl-CoA => (R)-Mevalonate. (R)-Mevalonate + CoA + 2 NAD+ <=> (S)-3-Hydroxy-3-methylglutaryl-CoA + 2 NADH + 2 H+ (R02081, EC 1.1.1.88). Catalysed by hydroxymethylglutaryl-CoA reductase: Ta0406.
Step 4: (R)-Mevalonate <=> (R)-5-Phosphomevalonate. Reaction R02245. No gene is listed for this step.
Step 5: (R)-5-Phosphomevalonate <=> trans-Anhydromevalonate 5-phosphate. Reaction R12894. No gene is listed for this step.
Step 6: trans-Anhydromevalonate 5-phosphate <=> Isopentenyl phosphate. trans-Anhydromevalonate 5-phosphate <=> Isopentenyl phosphate + CO2 (R12895, EC 4.1.1.126). Catalysed by flavin prenyltransferase: Ta1100.
Step 7: From the product of step 3: (R)-Mevalonate <=> (R)-Mevalonate 3-phosphate. (R)-Mevalonate + ATP <=> (R)-Mevalonate 3-phosphate + ADP (R10779, EC 2.7.1.185). Catalysed by mevalonate-3-kinase: Ta1305.
Step 8: (R)-Mevalonate 3-phosphate <=> (R)-Mevalonate 3,5-bisphosphate. (R)-Mevalonate 3-phosphate + ATP <=> (R)-Mevalonate 3,5-bisphosphate + ADP (R10780, EC 2.7.1.186). Catalysed by mevalonate-3-phosphate-5-kinase: Ta0762.
Step 9: (R)-Mevalonate 3,5-bisphosphate <=> Isopentenyl phosphate. (R)-Mevalonate 3,5-bisphosphate <=> Isopentenyl phosphate + CO2 + Orthophosphate (R10781, EC 4.1.1.110). Catalysed by bisphosphomevalonate decarboxylase: Ta0893.
Step 10: Isopentenyl phosphate <=> Isopentenyl diphosphate. ATP + Isopentenyl phosphate <=> ADP + Isopentenyl diphosphate (R10093, EC 2.7.4.26). Catalysed by isopentenyl phosphate kinase: Ta0103.
Step 11: Isopentenyl diphosphate <=> Dimethylallyl diphosphate (R01123, EC 5.3.3.2). Catalysed by isopentenyl-diphosphate Delta-isomerase: Ta0102.

Tryptophan biosynthesis, chorismate => tryptophan (module M00023, complete in this genome)
Step 1: Chorismate <=> Anthranilate. Chorismate + Ammonia <=> Anthranilate + Pyruvate + H2O (R00985, EC 4.1.3.27). Catalysed by anthranilate synthase component I: Ta0806; anthranilate synthase component II: Ta0807. Alternatively: Chorismate + L-Glutamine <=> Anthranilate + Pyruvate + L-Glutamate (R00986, EC 4.1.3.27). Catalysed by anthranilate synthase component I: Ta0806; anthranilate synthase component II: Ta0807.
Step 2: Anthranilate <=> N-(5-Phospho-D-ribosyl)anthranilate. N-(5-Phospho-D-ribosyl)anthranilate + Diphosphate <=> Anthranilate + 5-Phospho-alpha-D-ribose 1-diphosphate (R01073, EC 2.4.2.18). Catalysed by anthranilate phosphoribosyltransferase: Ta0804.
Step 3: N-(5-Phospho-D-ribosyl)anthranilate <=> 1-(2-Carboxyphenylamino)-1-deoxy-D-ribulose 5-phosphate (R03509, EC 5.3.1.24). Catalysed by phosphoribosylanthranilate isomerase: Ta0805.
Step 4: 1-(2-Carboxyphenylamino)-1-deoxy-D-ribulose 5-phosphate <=> Indoleglycerol phosphate. 1-(2-Carboxyphenylamino)-1-deoxy-D-ribulose 5-phosphate <=> Indoleglycerol phosphate + CO2 + H2O (R03508, EC 4.1.1.48). Catalysed by indole-3-glycerol phosphate synthase: Ta0808.
Step 5: Indoleglycerol phosphate <=> L-Tryptophan. L-Serine + Indoleglycerol phosphate <=> L-Tryptophan + D-Glyceraldehyde 3-phosphate + H2O (R02722, EC 4.2.1.20). Catalysed by tryptophan synthase alpha chain: Ta0803; tryptophan synthase beta chain: Ta0669.

De novo pyrimidine biosynthesis, glutamine (+ PRPP) => UMP (module M00051, complete in this genome)
Step 1: L-Glutamine <=> Carbamoyl phosphate. 2 ATP + L-Glutamine + HCO3- + H2O <=> 2 ADP + Orthophosphate + L-Glutamate + Carbamoyl phosphate (R00575, EC 6.3.5.5). Catalysed by carbamoyl-phosphate synthase large subunit: Ta0791; carbamoyl-phosphate synthase small subunit: Ta0792.
Step 2: Carbamoyl phosphate <=> N-Carbamoyl-L-aspartate. Carbamoyl phosphate + L-Aspartate <=> Orthophosphate + N-Carbamoyl-L-aspartate (R01397, EC 2.1.3.2). Catalysed by aspartate carbamoyltransferase catalytic subunit: Ta0575; aspartate carbamoyltransferase regulatory subunit: Ta0574.
Step 3: N-Carbamoyl-L-aspartate <=> (S)-Dihydroorotate. (S)-Dihydroorotate + H2O <=> N-Carbamoyl-L-aspartate (R01993, EC 3.5.2.3). Catalysed by dihydroorotase: Ta1319.
Step 4: (S)-Dihydroorotate <=> Orotate. (S)-Dihydroorotate + NAD+ <=> Orotate + H+ + NADH (R01869, EC 1.3.1.14). Catalysed by dihydroorotate dehydrogenase electron transfer subunit: Ta0403; dihydroorotate dehydrogenase (NAD+) catalytic subunit: Ta0404.
Step 5: Orotate + 5-Phospho-alpha-D-ribose 1-diphosphate <=> Orotidine 5'-phosphate. Orotidine 5'-phosphate + Diphosphate <=> Orotate + 5-Phospho-alpha-D-ribose 1-diphosphate (R01870, EC 2.4.2.10). Catalysed by orotate phosphoribosyltransferase: Ta0056.
Step 6: Orotidine 5'-phosphate <=> UMP. Orotidine 5'-phosphate <=> UMP + CO2 (R00965, EC 4.1.1.23). Catalysed by orotidine-5'-phosphate decarboxylase: Ta0073.

Non-phosphorylative Entner-Doudoroff pathway, gluconate/galactonate => glycerate (module M00309, complete in this genome)
Step 1: D-Gluconic acid <=> 2-Dehydro-3-deoxy-D-gluconate. D-Gluconic acid <=> 2-Dehydro-3-deoxy-D-gluconate + H2O (R01538, EC 4.2.1.140). Catalysed by gluconate/galactonate dehydratase: Ta0085.
Step 2: 2-Dehydro-3-deoxy-D-gluconate <=> D-Glyceraldehyde + Pyruvate (R08570, EC 4.1.2.51, 4.1.2.55). Catalysed by 2-dehydro-3-deoxy-phosphogluconate/2-dehydro-3-deoxy-6-phosphogalactonate aldolase: Ta0619; 2-dehydro-3-deoxy-D-gluconate aldolase: Ta1157.
Step 3: New starting compound: D-Galactonate <=> 2-Dehydro-3-deoxy-D-galactonate. D-Galactonate <=> 2-Dehydro-3-deoxy-D-galactonate + H2O (R03033, EC 4.2.1.140, 4.2.1.6). Catalysed by galactonate dehydratase: Ta0756; gluconate/galactonate dehydratase: Ta0085.
Step 4: 2-Dehydro-3-deoxy-D-galactonate <=> D-Glyceraldehyde + Pyruvate. 2-Dehydro-3-deoxy-D-galactonate <=> Pyruvate + D-Glyceraldehyde (R10616, EC 4.1.2.51, 4.1.2.55). Catalysed by 2-dehydro-3-deoxy-phosphogluconate/2-dehydro-3-deoxy-6-phosphogalactonate aldolase: Ta0619; 2-dehydro-3-deoxy-D-gluconate aldolase: Ta1157.
Step 5: D-Glyceraldehyde <=> D-Glycerate. D-Glyceraldehyde + NADP+ + H2O <=> D-Glycerate + NADPH + H+ (R10615, EC 1.2.1.89). Catalysed by D-glyceraldehyde dehydrogenase (NADP+): Ta0809. Alternatively: D-Glyceraldehyde + H2O + Oxidized ferredoxin <=> D-Glycerate + H+ + Reduced ferredoxin (R08571, EC 1.2.7.5). Catalysed by aldehyde:ferredoxin oxidoreductase: Ta0810, Ta0834, Ta1142.

Threonine biosynthesis, aspartate => homoserine => threonine (module M00018, complete in this genome)
Step 1: L-Aspartate <=> 4-Phospho-L-aspartate. ATP + L-Aspartate <=> ADP + 4-Phospho-L-aspartate (R00480, EC 2.7.2.4). Catalysed by aspartate kinase: Ta0364.
Step 2: 4-Phospho-L-aspartate <=> L-Aspartate 4-semialdehyde. L-Aspartate 4-semialdehyde + Orthophosphate + NADP+ <=> 4-Phospho-L-aspartate + NADPH + H+ (R02291, EC 1.2.1.11). Catalysed by aspartate-semialdehyde dehydrogenase: Ta0363.
Step 3: L-Aspartate 4-semialdehyde <=> L-Homoserine. L-Homoserine + NAD+ <=> L-Aspartate 4-semialdehyde + NADH + H+ (R01773, EC 1.1.1.3). Catalysed by homoserine dehydrogenase: Ta1179. Alternatively: L-Homoserine + NADP+ <=> L-Aspartate 4-semialdehyde + NADPH + H+ (R01775, EC 1.1.1.3). Catalysed by homoserine dehydrogenase: Ta1179.
Step 4: L-Homoserine <=> O-Phospho-L-homoserine. ATP + L-Homoserine <=> ADP + O-Phospho-L-homoserine (R01771, EC 2.7.1.39). Catalysed by homoserine kinase: Ta0530.
Step 5: O-Phospho-L-homoserine <=> L-Threonine. O-Phospho-L-homoserine + H2O <=> L-Threonine + Orthophosphate (R01466, EC 4.2.3.1). Catalysed by threonine synthase: Ta0026, Ta0495.

Pyrimidine ribonucleotide biosynthesis, UMP => UDP/UTP,CDP/CTP (module M00052, complete in this genome)
Step 1: UMP <=> UDP. ATP + UMP <=> ADP + UDP (R00158, EC 2.7.4.22). Catalysed by uridylate kinase: Ta0486.
Step 2: UDP <=> UTP. ATP + UDP <=> ADP + UTP (R00156, EC 2.7.4.6). Catalysed by nucleoside-diphosphate kinase: Ta1113.
Step 3: UTP <=> CTP. ATP + UTP + Ammonia <=> ADP + Orthophosphate + CTP (R00571, EC 6.3.4.2). Catalysed by CTP synthase: Ta0044. Alternatively: ATP + UTP + L-Glutamine + H2O <=> ADP + Orthophosphate + CTP + L-Glutamate (R00573, EC 6.3.4.2). Catalysed by CTP synthase: Ta0044.
Step 4: CTP <=> CDP. ATP + CDP <=> ADP + CTP (R00570, EC 2.7.4.6). Catalysed by nucleoside-diphosphate kinase: Ta1113.

Pentose phosphate pathway, non-oxidative phase, fructose-6P => ribose-5P (module M00007, complete in this genome)
Step 1: D-Fructose 6-phosphate + D-Glyceraldehyde 3-phosphate <=> D-Erythrose 4-phosphate + D-Xylulose 5-phosphate (R01067, EC 2.2.1.1). Catalysed by transketolase: Ta0617, Ta0618.
Step 2: D-Erythrose 4-phosphate + D-Fructose 6-phosphate <=> Sedoheptulose 7-phosphate + D-Glyceraldehyde 3-phosphate. Sedoheptulose 7-phosphate + D-Glyceraldehyde 3-phosphate <=> D-Erythrose 4-phosphate + D-Fructose 6-phosphate (R08575, EC 2.2.1.2). Catalysed by transaldolase: Ta0616.
Step 3: Sedoheptulose 7-phosphate + D-Glyceraldehyde 3-phosphate <=> D-Ribose 5-phosphate + D-Xylulose 5-phosphate (R01641, EC 2.2.1.1). Catalysed by transketolase: Ta0617, Ta0618.
Step 4: D-Xylulose 5-phosphate <=> D-Ribulose 5-phosphate. D-Ribulose 5-phosphate <=> D-Xylulose 5-phosphate (R01529, EC 5.1.3.1). Catalysed by ribulose-phosphate 3-epimerase: Ta1315.
Step 5: D-Ribulose 5-phosphate <=> D-Ribose 5-phosphate. D-Ribose 5-phosphate <=> D-Ribulose 5-phosphate (R01056, EC 5.3.1.6). Catalysed by ribose 5-phosphate isomerase A: Ta0878.

Molybdenum cofactor biosynthesis, GTP => molybdenum cofactor (module M00880, complete in this genome)
Step 1: GTP <=> (8S)-3',8-Cyclo-7,8-dihydroguanosine 5'-triphosphate. GTP + S-Adenosyl-L-methionine + Reduced acceptor <=> (8S)-3',8-Cyclo-7,8-dihydroguanosine 5'-triphosphate + 5'-Deoxyadenosine + L-Methionine + Acceptor (R09394, EC 4.1.99.22). Catalysed by GTP 3',8-cyclase: Ta0443.
Step 2: (8S)-3',8-Cyclo-7,8-dihydroguanosine 5'-triphosphate <=> Precursor Z. (8S)-3',8-Cyclo-7,8-dihydroguanosine 5'-triphosphate + H2O <=> Precursor Z + Diphosphate (R11372, EC 4.6.1.17). Catalysed by cyclic pyranopterin monophosphate synthase: Ta0492.
Step 3: Precursor Z <=> Molybdopterin. Precursor Z + 2 Thiocarboxy-[sulfur-carrier protein] <=> Molybdopterin + 2 Sulfur-carrier protein (R09395, EC 2.8.1.12). Catalysed by molybdopterin synthase catalytic subunit: Ta1480.
Step 4: Molybdopterin <=> Adenylated molybdopterin. ATP + Molybdopterin <=> Diphosphate + Adenylated molybdopterin (R09726, EC 2.7.7.75). Catalysed by molybdopterin adenylyltransferase: Ta0493.
Step 5: Adenylated molybdopterin <=> Molybdoenzyme molybdenum cofactor. Adenylated molybdopterin + Molybdate <=> Molybdoenzyme molybdenum cofactor + AMP + H2O (R09735, EC 2.10.1.1). Catalysed by molybdopterin molybdotransferase: Ta1022, Ta1023.

Adenine ribonucleotide biosynthesis, IMP => ADP,ATP (module M00049, complete in this genome)
Step 1: IMP <=> N6-(1,2-Dicarboxyethyl)-AMP. GTP + IMP + L-Aspartate <=> GDP + Orthophosphate + N6-(1,2-Dicarboxyethyl)-AMP (R01135, EC 6.3.4.4). Catalysed by adenylosuccinate synthase: Ta1367.
Step 2: N6-(1,2-Dicarboxyethyl)-AMP <=> AMP. N6-(1,2-Dicarboxyethyl)-AMP <=> Fumarate + AMP (R01083, EC 4.3.2.2). Catalysed by adenylosuccinate lyase: Ta0523.
Step 3: AMP <=> ADP. ATP + AMP <=> 2 ADP (R00127, EC 2.7.4.3). Catalysed by adenylate kinase: Ta1247; adenylate kinase: Ta0570.
Step 4: ADP <=> ATP. ATP + NDP <=> ADP + Nucleoside triphosphate (R00331, EC 2.7.4.6). Catalysed by nucleoside-diphosphate kinase: Ta1113.

Polyamine biosynthesis, arginine => agmatine => putrescine => spermidine (module M00133, complete in this genome)
Step 1: L-Arginine <=> Agmatine. L-Arginine <=> Agmatine + CO2 (R00566, EC 4.1.1.19). Catalysed by arginine decarboxylase: Ta0778.
Step 2: Agmatine <=> Putrescine. Agmatine + H2O <=> Putrescine + Urea (R01157, EC 3.5.3.11). Catalysed by agmatinase: Ta1058.
Step 3: New starting compound: S-Adenosyl-L-methionine <=> S-Adenosylmethioninamine. S-Adenosyl-L-methionine + H+ <=> S-Adenosylmethioninamine + CO2 (R00178, EC 4.1.1.50). Catalysed by S-adenosylmethionine decarboxylase: Ta1196.
Step 4: S-Adenosylmethioninamine + Putrescine <=> Spermidine. S-Adenosylmethioninamine + Putrescine <=> 5'-Methylthioadenosine + Spermidine (R01920, EC 2.5.1.16). Catalysed by spermidine synthase: Ta0355.

C1-unit interconversion, prokaryotes (module M00140, complete in this genome)
Step 1: Tetrahydrofolate <=> 5,10-Methylenetetrahydrofolate. 5,10-Methylenetetrahydrofolate + Glycine + H2O <=> Tetrahydrofolate + L-Serine (R00945, EC 2.1.2.1). Catalysed by glycine hydroxymethyltransferase: Ta0811, Ta1509.
Step 2: 5,10-Methylenetetrahydrofolate <=> 5,10-Methenyltetrahydrofolate. 5,10-Methylenetetrahydrofolate + NADP+ <=> 5,10-Methenyltetrahydrofolate + NADPH (R01220, EC 1.5.1.5). Catalysed by methylenetetrahydrofolate dehydrogenase (NADP+) / methenyltetrahydrofolate cyclohydrolase: Ta0898.
Step 3: 5,10-Methenyltetrahydrofolate <=> 10-Formyltetrahydrofolate. 5,10-Methenyltetrahydrofolate + H2O <=> 10-Formyltetrahydrofolate + H+ (R01655, EC 3.5.4.9). Catalysed by methylenetetrahydrofolate dehydrogenase (NADP+) / methenyltetrahydrofolate cyclohydrolase: Ta0898.
Step 4: 10-Formyltetrahydrofolate <=> Tetrahydrofolate. Tetrahydrofolate + Formate + ATP <=> ADP + Orthophosphate + 10-Formyltetrahydrofolate (R00943, EC 6.3.4.3). Catalysed by formate--tetrahydrofolate ligase: Ta1478.

Histidine degradation, histidine => N-formiminoglutamate => glutamate (module M00045, complete in this genome)
Step 1: L-Histidine <=> Urocanate. L-Histidine <=> Urocanate + Ammonia (R01168, EC 4.3.1.3). Catalysed by histidine ammonia-lyase: Ta0242.
Step 2: Urocanate <=> 4-Imidazolone-5-propanoate. 4-Imidazolone-5-propanoate <=> Urocanate + H2O (R02914, EC 4.2.1.49). Catalysed by urocanate hydratase: Ta0239.
Step 3: 4-Imidazolone-5-propanoate <=> N-Formimino-L-glutamate. 4-Imidazolone-5-propanoate + H2O <=> N-Formimino-L-glutamate (R02288, EC 3.5.2.7). Catalysed by imidazolonepropionase: Ta0238.
Step 4: N-Formimino-L-glutamate <=> N-Formyl-L-glutamate. Reaction R02286. No gene is listed for this step.
Step 5: N-Formyl-L-glutamate <=> L-Glutamate. Reaction R00525. No gene is listed for this step.
  Alternative to steps 4-5: N-Formimino-L-glutamate <=> L-Glutamate. 5-Formiminotetrahydrofolate + L-Glutamate <=> Tetrahydrofolate + N-Formimino-L-glutamate (R02287, EC 2.1.2.5). Catalysed by glutamate formiminotransferase / 5-formyltetrahydrofolate cyclo-ligase: Ta1476.

Glycine cleavage system (module M00621, complete in this genome)
Step 1: Glycine + Lipoylprotein <=> [Protein]-S8-aminomethyldihydrolipoyllysine + CO2 (R03425, EC 1.4.4.2). Catalysed by glycine cleavage system P protein (glycine dehydrogenase) subunit 1: Ta1358; glycine cleavage system P protein (glycine dehydrogenase) subunit 2: Ta1357.
Step 2: [Protein]-S8-aminomethyldihydrolipoyllysine + Tetrahydrofolate <=> Dihydrolipoylprotein + 5,10-Methylenetetrahydrofolate + Ammonia (R04125, EC 2.1.2.10). Catalysed by glycine cleavage system T protein (aminomethyltransferase): Ta0010.
Step 3: Dihydrolipoylprotein <=> Lipoylprotein. Dihydrolipoylprotein + NAD+ <=> Lipoylprotein + NADH + H+ (R03815, EC 1.8.1.4). Catalysed by dihydrolipoyl dehydrogenase: Ta0208, Ta1435.
Step 4: From the substrate of step 2: Glycine + Tetrahydrofolate <=> Ammonia + 5,10-Methylenetetrahydrofolate. Glycine + Tetrahydrofolate + NAD+ <=> 5,10-Methylenetetrahydrofolate + Ammonia + CO2 + NADH + H+ (R01221, EC 1.4.1.27). Catalysed by glycine cleavage system P protein (glycine dehydrogenase) subunit 1: Ta1358; glycine cleavage system P protein (glycine dehydrogenase) subunit 2: Ta1357; dihydrolipoyl dehydrogenase: Ta0208, Ta1435; glycine cleavage system T protein (aminomethyltransferase): Ta0010; glycine cleavage system H protein: Ta1366.

C10-C20 isoprenoid biosynthesis, bacteria (module M00364, complete in this genome)
Step 1: Dimethylallyl diphosphate + Isopentenyl diphosphate <=> Geranyl diphosphate. Dimethylallyl diphosphate + Isopentenyl diphosphate <=> Diphosphate + Geranyl diphosphate (R01658, EC 2.5.1.1). Catalysed by geranylgeranyl diphosphate synthase, type I: Ta1313.
Step 2: Geranyl diphosphate + Isopentenyl diphosphate <=> trans,trans-Farnesyl diphosphate. Geranyl diphosphate + Isopentenyl diphosphate <=> Diphosphate + trans,trans-Farnesyl diphosphate (R02003, EC 2.5.1.10). Catalysed by geranylgeranyl diphosphate synthase, type I: Ta1313.
Step 3: trans,trans-Farnesyl diphosphate + Isopentenyl diphosphate <=> Geranylgeranyl diphosphate. trans,trans-Farnesyl diphosphate + Isopentenyl diphosphate <=> Diphosphate + Geranylgeranyl diphosphate (R02061, EC 2.5.1.29). Catalysed by geranylgeranyl diphosphate synthase, type I: Ta1313.

Pyruvate oxidation, pyruvate => acetyl-CoA (module M00307, complete in this genome)
Step 1: Pyruvate + Thiamin diphosphate => 2-(alpha-Hydroxyethyl)thiamine diphosphate. Pyruvate + Thiamin diphosphate <=> 2-(alpha-Hydroxyethyl)thiamine diphosphate + CO2 (R00014, EC 1.2.4.1, 2.2.1.6). Catalysed by pyruvate dehydrogenase E1 component subunit alpha: Ta1438; pyruvate dehydrogenase E1 component subunit beta: Ta1437; acetolactate synthase I/II/III large subunit: Ta0691.
Step 2: 2-(alpha-Hydroxyethyl)thiamine diphosphate + Enzyme N6-(lipoyl)lysine <=> [Dihydrolipoyllysine-residue acetyltransferase] S-acetyldihydrolipoyllysine + Thiamin diphosphate (R03270, EC 1.2.4.1). Catalysed by pyruvate dehydrogenase E1 component subunit alpha: Ta1438; pyruvate dehydrogenase E1 component subunit beta: Ta1437.
